A KEGG organism pathway
Organism: Enterococcus faecium ATCC 8459 = NRRL B-2354 (Prokaryotes > Bacteria > Bacilli > Enterococcus)
Projected from a reference pathway through KEGG orthologs, so not all of it need apply to this organism.

## Reactions
- Coproporphyrinogen III => Protoporphyrinogen IX. Coproporphyrinogen III + 2 S-Adenosyl-L-methionine <=> Protoporphyrinogen IX + 2 CO2 + 2 L-Methionine + 2 5'-Deoxyadenosine (R06895, EC 1.3.98.3). Catalysed by oxygen-independent coproporphyrinogen III oxidase: M7W_1222.
- Cob(II)yrinate a,c diamide => Adenosyl cobyrinate a,c diamide. 2 ATP + 2 Cob(II)yrinate a,c diamide + [Reduced NADPH---hemoprotein reductase] <=> 2 Triphosphate + 2 Adenosyl cobyrinate a,c diamide + [Oxidized NADPH---hemoprotein reductase] (R12184, EC 2.5.1.17). Catalysed by cob(I)alamin adenosyltransferase: M7W_56.
- Cob(I)yrinate a,c diamide => Adenosyl cobyrinate a,c diamide. Cob(I)yrinate a,c diamide + ATP <=> Adenosyl cobyrinate a,c diamide + Triphosphate (R05220, EC 2.5.1.17). Catalysed by cob(I)alamin adenosyltransferase: M7W_56.
- Cob(I)alamin => Cobamide coenzyme. ATP + Cob(I)alamin <=> Triphosphate + Cobamide coenzyme (R01492, EC 2.5.1.17). Catalysed by cob(I)alamin adenosyltransferase: M7W_56.
- Cobinamide => Adenosyl cobinamide. ATP + Cobinamide <=> Triphosphate + Adenosyl cobinamide (R07268, EC 2.5.1.17). Catalysed by cob(I)alamin adenosyltransferase: M7W_56.

Name of this pathway: Porphyrin metabolism - Enterococcus faecium ATCC 8459 = NRRL B-2354
KEGG pathway efm00860
Class: Metabolism > Metabolism of cofactors and vitamins

Porphyrins are a group of chemical compounds with the backbone ring structure consisting of four linked pyrrole units. Metal complexes of porphyrins, as well as those of corrinoids with the one-carbon shorter ring structure, play important biological roles. They include iron-containing heme, magnesium-containing chlorophyll, nickel-containing coenzyme F430 and cobalt-containing cobamide (such as vitamin B12 coenzyme) as shown in this map.
